Valine, leucine, and isoleucine metabolism in Bacteroides eggerthii 1 2 48FAA
Subsystem of AGORA2 Bacteroides eggerthii 1 2 48FAA, a genome-scale metabolic model of Bacteroides eggerthii 1 2 48FAA, version 2.01. It holds 24 reactions and 15 genes.

1. dihydroxy-acid dehydratase (2,3-dihydroxy-3-methylbutanoate), EC 4.2.1.9
   (R)-2,3-Dihydroxy-3-methylbutanoate -> 3-methyl-2-oxobutanoate + H2O  (cytosol)
   Genes: 665953.3.1840.peg

2. 3-methyl-2-oxobutanoate synthase, EC 2.3.3.13, 4.1.3.12
   3-Carboxy-3-hydroxy-4-methylpentanoate + CoA + H+ <-> 3-methyl-2-oxobutanoate + Acetyl-CoA + H2O  (cytosol)
   Genes: 665953.3.4083.peg

3. Valine Transaminase, EC 2.6.1.42, 2.6.1.6
   2-Oxoglutarate + L-valine <-> 3-methyl-2-oxobutanoate + L-glutamate  (cytosol)
   Genes: 665953.3.2045_18.peg

4. Isoleucine Transaminase, EC 2.6.1.42
   2-Oxoglutarate + L-isoleucine <-> 3-methyl-2-oxopentanoate + L-glutamate  (cytosol)
   Genes: 665953.3.2045_18.peg

5. Leucine Transaminase, EC 2.6.1.42, 2.6.1.6, 2.6.1.67
   2-Oxoglutarate + L-leucine <-> 4-methyl-2-oxopentanoate + L-glutamate  (cytosol)
   Genes: 665953.3.2045_18.peg

6. citramalate synthase
   Acetyl-CoA + H2O + Pyruvate -> (R)-2-Methylmalate + CoA + H+  (cytosol)
   Genes: 665953.3.4080.peg

7. (2R,3S)-3-methylmalate:NAD+ oxidoreductase
   D-erythro-3-Methylmalate + NAD+ -> 2-Oxobutanoate + CO2 + NADH  (cytosol)
   Genes: 665953.3.4078.peg

8. (S)-2-Aceto-2-hydroxybutanoate pyruvate-lyase (carboxylating), EC 2.2.1.6
   2-Oxobutanoate + Hydroxy ethyl Thiamin diphosphate <-> (S)-2-Aceto-2-hydroxybutanoate + Thiamine diphosphate  (cytosol)
   Genes: 665953.3.1838_7.peg or 665953.3.1839_6.peg

9. (S)-2-Aceto-2-hydroxybutanoate isomerase, EC 1.1.1.86, 5.4.99.3
   (S)-2-Aceto-2-hydroxybutanoate <-> (R)-3-Hydroxy-3-methyl-2-oxopentanoate  (cytosol)
   Genes: 665953.3.peg.1836

10. (R)-2,3-Dihydroxy-3-methylpentanoate:NADP+ oxidoreductase, EC 1.1.1.86
   (R)-2,3-Dihydroxy-3-methylpentanoate + NADP+ <-> (R)-3-Hydroxy-3-methyl-2-oxopentanoate + H+ + NADPH  (cytosol)
   Genes: 665953.3.peg.1836

11. ketol-acid reductoisomerase (2-Acetolactate), EC 1.1.1.86
   (S)-2-Aceto-2-hydroxybutanoate + H+ + NADPH <-> (R)-2,3-Dihydroxy-3-methylpentanoate + NADP+  (cytosol)
   Genes: 665953.3.1836.peg

12. Dihydroxy-acid dehydratase (2,3-dihydroxy-3-methylpentanoate), EC 4.2.1.9
   (R)-2,3-Dihydroxy-3-methylpentanoate -> 3-methyl-2-oxopentanoate + H2O  (cytosol)
   Genes: 665953.3.1840.peg

13. pyruvatethiamin diphosphate acetaldehydetransferase, EC 2.2.1.6
   H+ + Pyruvate + Thiamine diphosphate -> CO2 + Hydroxy ethyl Thiamin diphosphate  (cytosol)
   Genes: 665953.3.peg.1838 and 665953.3.peg.1839

14. 2-Acetolactate pyruvate-lyase (carboxylating), EC 2.2.1.6
   (S)-2-Acetolactate + Thiamine diphosphate <-> Hydroxy ethyl Thiamin diphosphate + Pyruvate  (cytosol)
   Genes: 665953.3.1838_7.peg or 665953.3.1839_6.peg

15. 3-isopropylmalate dehydrogenase (EC 1.1.1.85)
   3-Carboxy-2-hydroxy-4-methylpentanoate + NAD+ <-> 3-Carboxy-4-methyl-2-oxopentanoate + H+ + NADH  (cytosol)
   Genes: 665953.3.4078.peg

16. 2-Oxo-4-methyl-3-carboxypentanoate decarboxylation, EC 1.1.1.85
   3-Carboxy-4-methyl-2-oxopentanoate + H+ -> 4-methyl-2-oxopentanoate + CO2  (cytosol)

17. 3-isopropylmalate dehydratase, EC 4.2.1.33
   3-Carboxy-2-hydroxy-4-methylpentanoate <-> 2-Isopropylmaleate + H2O  (cytosol)
   Genes: 665953.3.4081_16.peg or 665953.3.4082_15.peg

18. 2-isopropylmalate hydratase, EC 4.2.1.33
   2-Isopropylmaleate + H2O <-> 3-Carboxy-3-hydroxy-4-methylpentanoate  (cytosol)
   Genes: 665953.3.4081_16.peg or 665953.3.4082_15.peg

19. ketol-acid reductoisomerase (2,3-dihydroxy-3-methylbutanoate), EC 1.1.1.86
   (R)-2,3-Dihydroxy-3-methylbutanoate + NADP+ <-> (S)-2-Acetolactate + H+ + NADPH  (cytosol)
   Genes: 665953.3.1836.peg

20. (S)-2-Acetolactate isomerase, EC 5.4.99.3, 1.1.1.86
   (S)-2-Acetolactate <-> 2-Oxo-3-hydroxyisovalerate  (cytosol)
   Genes: 665953.3.1836.peg

21. ketol-acid reductoisomerase (2,3-dihydroxy-3-methylbutanoate), EC 1.1.1.86
   (R)-2,3-Dihydroxy-3-methylbutanoate + NADP+ <-> 2-Oxo-3-hydroxyisovalerate + H+ + NADPH  (cytosol)
   Genes: 665953.3.1836.peg

22. Leucine oxidation by gut bacteria
   2 H2O + 3 L-leucine -> CO2 + 2 Isocaproate + Isovalerate, 3-Methylbutanoate + 3 Ammonium  (cytosol)

23. Methylmalonyl Coenzyme A Decarboxylase, EC 4.1.1.9
   H+ + (S)-methylmalonyl-CoA(5-) -> CO2 + Propanoyl-CoA  (cytosol)
   Genes: 665953.3.peg.3294 and 665953.3.peg.3297

24. Valine oxidation by gut bacteria
   4 H2O + 5 L-valine -> CO2 + H+ + 6 Isobutyrate, 2-Methylpropanoate + 5 Ammonium  (cytosol)

Genes: 665953.3.peg.1836, 665953.3.4083.peg, 665953.3.1838_7.peg, 665953.3.1839_6.peg, 665953.3.peg.1838, 665953.3.peg.1839, 665953.3.1836.peg, 665953.3.4080.peg, 665953.3.1840.peg, 665953.3.2045_18.peg, 665953.3.4078.peg, 665953.3.4081_16.peg, 665953.3.4082_15.peg, 665953.3.peg.3294, 665953.3.peg.3297